# O-Antigen nucleotide sugar biosynthesis - Methanocaldococcus lauensis SG7
KEGG pathway mesg00541
Organism: Methanocaldococcus lauensis SG7 (Prokaryotes > Archaea > Methanobacteriota > Methanocaldococcus)
The steps and any description are KEGG's general ones. This genome's genes are matched to them by orthology.
Class: Metabolism > Glycan biosynthesis and metabolism

## UDP-ManNAcA biosynthesis, UDP-GlcNAc => UDP-ManNAcA (module M01014, complete in this genome)
1. UDP-N-acetyl-alpha-D-glucosamine <=> UDP-N-acetyl-D-mannosamine (R00420, EC 5.1.3.14). Catalysed by UDP-N-acetylglucosamine 2-epimerase (non-hydrolysing): wecB (MLAUSG7_1092).
2. UDP-N-acetyl-D-mannosamine => UDP-N-acetyl-D-mannosaminouronate. UDP-N-acetyl-D-mannosamine + 2 NAD+ + H2O <=> UDP-N-acetyl-D-mannosaminouronate + 2 NADH + 2 H+ (R03317, EC 1.1.1.336). Catalysed by UDP-N-acetyl-D-mannosaminuronic acid dehydrogenase: wecC (MLAUSG7_0128).

## UDP-GalNAcA biosynthesis, UDP-GlcNAc => UDP-GalNAcA (module M01036, partly present)
1. UDP-N-acetyl-alpha-D-glucosamine => UDP-N-acetyl-2-amino-2-deoxy-D-glucuronate. UDP-N-acetyl-alpha-D-glucosamine + 2 NAD+ + H2O <=> UDP-N-acetyl-2-amino-2-deoxy-D-glucuronate + 2 NADH + 2 H+ (R00421, EC 1.1.1.136). Catalysed by UDP-N-acetyl-D-glucosamine/UDP-N-acetyl-D-galactosamine dehydrogenase: capL (MLAUSG7_1573).
2. UDP-N-acetyl-2-amino-2-deoxy-D-glucuronate <=> UDP-N-acetyl-D-galactosaminuronic acid. Reaction R08706. No gene is listed for this step.
3. From the substrate of step 1: UDP-N-acetyl-alpha-D-glucosamine => UDP-N-acetyl-D-galactosamine. Reaction R00418. No gene is listed for this step.
4. UDP-N-acetyl-D-galactosamine => UDP-N-acetyl-D-galactosaminuronic acid. UDP-N-acetyl-D-galactosamine + 2 NAD+ + H2O <=> UDP-N-acetyl-D-galactosaminuronic acid + 2 NADH + 2 H+ (R06894, EC 1.1.1.-). Catalysed by UDP-N-acetyl-D-glucosamine/UDP-N-acetyl-D-galactosamine dehydrogenase: capL.

## Further reactions
* UDP-glucose => UDP-glucuronate. UDP-glucose + H2O + 2 NAD+ <=> UDP-glucuronate + 2 NADH + 2 H+ (R00286, EC 1.1.1.22). Catalysed by UDPglucose 6-dehydrogenase: MLAUSG7_1571.
* D-Glucose 1-phosphate => dTDP-glucose. dTTP + D-Glucose 1-phosphate <=> Diphosphate + dTDP-glucose (R02328, EC 2.7.7.24). Catalysed by UDP-N-acetylglucosamine diphosphorylase / glucose-1-phosphate thymidylyltransferase / UDP-N-acetylgalactosamine diphosphorylase / glucosamine-1-phosphate N-acetyltransferase / galactosamine-1-phosphate N-acetyltransferase: glmU (MLAUSG7_0979).
* D-Glucose 1-phosphate <=> UDP-glucose. UTP + D-Glucose 1-phosphate <=> Diphosphate + UDP-glucose (R00289, EC 2.7.7.9). Catalysed by UTP--glucose-1-phosphate uridylyltransferase: MLAUSG7_1570.
* N-Acetyl-alpha-D-glucosamine 1-phosphate => UDP-N-acetyl-alpha-D-glucosamine. UTP + N-Acetyl-alpha-D-glucosamine 1-phosphate <=> Diphosphate + UDP-N-acetyl-alpha-D-glucosamine (R00416, EC 2.7.7.23). Catalysed by UDP-N-acetylglucosamine diphosphorylase / glucose-1-phosphate thymidylyltransferase / UDP-N-acetylgalactosamine diphosphorylase / glucosamine-1-phosphate N-acetyltransferase / galactosamine-1-phosphate N-acetyltransferase: glmU.

## Compounds on the reference map, across all species
UDP-glucose; UDP-N-acetyl-alpha-D-glucosamine; GDP-mannose; D-Glucose 1-phosphate; CMP-N-acetylneuraminate; UDP-glucuronate; D-Ribulose 5-phosphate; UDP-N-acetyl-D-galactosamine; N-Acetylneuraminate; D-Mannose 6-phosphate; GDP-L-fucose; CDP-glucose; D-Mannose 1-phosphate; N-Acetyl-D-mannosamine; dTDP-4-dehydro-beta-L-rhamnose; dTDP-glucose; Ferricytochrome b5; Ferrocytochrome b5; D-Arabinose 5-phosphate; UDP-N-acetyl-D-mannosamine; 3-Deoxy-D-manno-octulosonate; CDP-4-dehydro-6-deoxy-D-glucose; GDP-4-dehydro-6-deoxy-D-mannose; CDP-abequose; UDP-L-rhamnose; UDP-L-iduronate; GDP-6-deoxy-D-talose; GDP-6-deoxy-D-mannose; dTDP-6-deoxy-beta-L-talose; dTDP-L-rhamnose; N-Glycoloyl-neuraminate; CDP-3,6-dideoxy-D-glucose; CDP-3,6-dideoxy-D-mannose; CMP-N-glycoloylneuraminate; UDP-4-dehydro-6-deoxy-D-glucose; CMP-3-deoxy-D-manno-octulosonate; N-Acetyl-D-mannosamine 6-phosphate; dTDP-4-amino-4,6-dideoxy-D-glucose; CDP-4-dehydro-3,6-dideoxy-D-glucose; dTDP-4-amino-4,6-dideoxy-D-galactose; 3-Deoxy-D-manno-octulosonate 8-phosphate; N-Acetyl-alpha-D-glucosamine 1-phosphate; UDP-N-acetyl-2-amino-2-deoxy-D-glucuronate; UDP-2-acetamido-4-dehydro-2,6-dideoxyglucose; UDP-2-acetamido-4-amino-2,4,6-trideoxy-alpha-D-glucose; Sedoheptulose 7-phosphate; dTDP-4-acetamido-4,6-dideoxy-D-glucose; UDP-N-acetyl-D-mannosaminouronate; N-Acetylneuraminate 9-phosphate; ADP-D-glycero-beta-D-manno-heptose; ADP-L-glycero-beta-D-manno-heptose; dTDP-D-fucose; D-glycero-beta-D-manno-Heptose 7-phosphate; D-glycero-beta-D-manno-Heptose 1-phosphate; D-glycero-beta-D-manno-Heptose 1,7-bisphosphate; dTDP-4-oxo-6-deoxy-D-glucose; dTDP-3-oxo-6-deoxy-D-glucose; dTDP-3-amino-3,6-dideoxy-D-glucose; UDP-N-acetyl-D-galactosaminuronic acid; UDP-L-Ara4N; UDP-L-Ara4FN; UDP-L-Ara4O; Undecaprenyl phosphate alpha-L-Ara4FN; Undecaprenyl phosphate alpha-L-Ara4N; CDP-4-dehydro-3,6-dideoxy-D-glucose epimer; CDP-ascarylose; UDP-4-keto-rhamnose; UDP-2,3-diacetamido-2,3-dideoxy-alpha-D-glucuronate; UDP-2,3-diacetamido-2,3-dideoxy-alpha-D-mannuronate; UDP-2-acetamido-2,6-dideoxy-beta-L-arabino-hexos-4-ulose; D-glycero-alpha-D-manno-Heptose 7-phosphate; D-glycero-alpha-D-manno-Heptose 1,7-bisphosphate; D-glycero-alpha-D-manno-Heptose 1-phosphate; GDP-D-glycero-alpha-D-manno-heptose; dTDP-3-amino-3,6-dideoxy-alpha-D-galactopyranose; dTDP-3-dehydro-6-deoxy-alpha-D-galactopyranose; UDP-4-amino-4,6-dideoxy-N-acetyl-beta-L-altrosamine; UDP-2,4-bis(acetamido)-2,4,6-trideoxy-beta-L-altropyranose; 2,4-Bis(acetamido)-2,4,6-trideoxy-beta-L-altropyranose; Pseudaminic acid; CMP-pseudaminic acid; dTDP-3-acetamido-3,6-dideoxy-alpha-D-galactopyranose; UDP-N,N'-diacetylbacillosamine; UDP-2-acetamido-3-amino-2,3-dideoxy-alpha-D-glucuronate; UDP-2-acetamido-2-deoxy-alpha-D-ribo-hex-3-uluronate; dTDP-4-acetamido-4,6-dideoxy-alpha-D-galactose; N,N'-Diacetyllegionaminate; CMP-N,N'-diacetyllegionaminate; 2,4-Diacetamido-2,4,6-trideoxy-D-mannopyranose; GDP-4-dehydro-3,6-dideoxy-alpha-D-mannose; GDP-beta-L-colitose; GDP-4-amino-4,6-dideoxy-alpha-D-mannose; GDP-4-acetamido-4,6-dideoxy-alpha-D-mannose; dTDP-alpha-D-fucofuranose; UDP-2-acetamido-2,6-dideoxy-beta-L-talose; UDP-2-acetamido-2,6-dideoxy-beta-L-lyxo-4-hexulose; UDP-N-acetyl-beta-L-fucosamine; 3-Deoxy-D-glycero-D-galacto-non-2-ulopyranosonate; 3-Deoxy-D-glycero-D-galacto-non-2-ulopyranosonate 9-phosphate; CMP-3-deoxy-D-glycero-D-galacto-non-2-ulopyranosonate; UDP-2-acetamido-2-deoxy-alpha-D-galacturonamide; UDP-2,3-dideoxy-2-acetamido-3-acetamidino-alpha-D-mannuronic acid; UDP-2-acetamido-4-(D-alanylamino)-2,4,6-trideoxy-alpha-D-glucopyranose; UDP-2-acetamido-4-(D-alanylamino)-2,4,6-trideoxy-alpha-D-mannopyranose; 2-Acetamido-4-(D-alanylamino)-2,4,6-trideoxy-D-mannopyranose; 5-N-Acetyl-7-N-(D-alanyl)-legionaminic acid; CMP-5-N-acetyl-7-N-(D-alanyl)-legionaminic acid; UDP-2,4-diacetamido-2,4,6-trideoxy-beta-L-idose; UDP-2,4-diacetamido-2,4,6-trideoxy-beta-L-gulose; 2,4-Diacetamido-2,4,6-trideoxy-beta-L-gulose; 5,7-Diacetamido-3,5,7,9-tetradeoxy-L-glycero-D-galacto-non-2-ulosonic acid; CMP-5,7-diacetamido-3,5,7,9-tetradeoxy-L-glycero-D-galacto-non-2-ulosonic acid; dTDP-3-acetamido-3,6-dideoxy-alpha-D-glucose; UDP-2-acetamido-2,6-dideoxy-beta-L-mannose; UDP-2-acetamido-2,6-dideoxy-beta-L-glucose; UDP-2-acetamido-2,6-dideoxy-alpha-D-galactose; UDP-2-acetamido-2,6-dideoxy-alpha-D-glucose; UDP-2,6-dideoxy-2-acetamidino-beta-L-galactose; UDP-4-amino-4,6-dideoxy-N-acetyl-beta-L-idosamine; GDP-N-formyl-alpha-D-perosamine; UDP-2-acetamido-4-amino-2,4,6-trideoxy-D-galactose; UDP-2-acetamido-2-deoxy-L-altruronic acid; UDP-N-acetyl-alpha-D-xylosamine; UDP-yelosamine

## Modules complete in this genome
* UDP-ManNAcA biosynthesis, UDP-GlcNAc => UDP-ManNAcA (M01014)

## Related pathways
* Pentose phosphate pathway; Fructose and mannose metabolism; Amino sugar and nucleotide sugar metabolism
